One subsystem of Drum (TANG-Wentao/SRP_MetabolicModel), a genome-scale metabolic model of an organism or community that the file does not name: 8 reactions and 4 genes.
The model file names no subsystems; reactions are grouped by the subsystem or pathway that their identifiers have in BiGG, VMH, KEGG or MetaCyc, so a group may be only a fragment of its pathway.

- L-Malate + NAD ⇌ Oxaloacetate + NADH + H+ in the cytosol. (S)-malate:NAD+ oxidoreductase (EC 1.1.1.299, 1.1.1.37), encoded by DESRU_RS03015.
- Acetyl-CoA + H2O + Oxaloacetate → Citrate + H+ + CoA in the cytosol. acetyl-CoA:oxaloacetate C-acetyltransferase (thioester-hydrolysing) (EC 2.3.3.1, 2.3.3.16, 2.3.3.3, 4.1.3.7), encoded by DESRU_RS06675.
- Citrate ⇌ cis-Aconitate + H2O in the cytosol. citrate hydro-lyase (cis-aconitate-forming) (EC 4.2.1.4, 4.2.1.3), encoded by DESRU_RS01885.
- Isocitrate ⇌ H2O + cis-Aconitate in the cytosol. isocitrate hydro-lyase (cis-aconitate-forming) (EC 4.2.1.3), encoded by DESRU_RS01885.
- Pyruvate + H2CO3 + ATP → Oxaloacetate + Phosphate + H+ + ADP in the cytosol. Pyruvate:carbon-dioxide ligase (ADP-forming) (EC 6.4.1.1), no gene assigned.
- ATP + CoA + Succinate ⇌ ADP + Phosphate + Succinyl-CoA in the cytosol. Succinate:CoA ligase (ADP-forming) (EC 6.2.1.5), encoded by DESRU_RS11385.
- NAD + Isocitrate → 2-Oxoglutarate + NADH + CO2 in the cytosol. Isocitrate:NAD+ oxidoreductase (decarboxylating) (EC 1.1.1.286, 1.1.1.41), no gene assigned.
- L-Malate → Fumarate + H2O in the cytosol. (S)-malate hydro-lyase (fumarate-forming) (EC 4.2.1.2), no gene assigned.

Subsystem: Citrate cycle (TCA cycle)